phenylpropanoid biosynthesis in an organism or community that the file does not name
Subsystem of B_wexlerae (DriesClose/Validation-PaRMMoSaHN), a genome-scale metabolic model of an organism or community that the file does not name. It holds 9 reactions and 6 genes.

reaction | equation | compartment | EC | gene rule | PMID
S-Adenosyl-L-methionine:caffeoyl-CoA 3-O-methyltransferase | S-Adenosyl-L-methionine + Caffeoyl-CoA ⇌ H+ + S-Adenosyl-homocysteine + Feruloyl-CoA | cytosol | 2.1.1.104 | KMAKEL_15110 | -
S-adenosyl-L-methionine:caffeoyl-CoA 3-O-methyltransferase | S-Adenosyl-L-methionine + 5-Hydroxyferuloyl-CoA ⇌ 2 H+ + S-Adenosyl-homocysteine + Sinapoyl-CoA | cytosol | 2.1.1.104 | KMAKEL_15110 | -
Ferulate:CoA ligase (AMP-forming) | ATP + CoA + Ferulate → PPi + H+ + AMP + Feruloyl-CoA | cytosol | 6.2.1.34 | KMAKEL_13825 | -
coniferyl alcohol:NADP+ oxidoreductase | NADP + Coniferol ⇌ H+ + NADPH + Ferulaldehyde | cytosol | 1.1.1.195 | KMAKEL_02405 or KMAKEL_11665 or KMAKEL_13690 or KMAKEL_18440 | -
cinnamyl-alcohol:NADP+ oxidoreductase | H+ + NADPH + Cinnamaldehyde ⇌ NADP + Styrylcarbinol | cytosol | 1.1.1.195 | KMAKEL_02405 or KMAKEL_11665 or KMAKEL_13690 or KMAKEL_18440 | -
Sinapyl alcohol:NADP+ oxidoreductase | H+ + NADPH + Sinapaldehyde ⇌ NADP + Sinapyl alcohol | cytosol | 1.1.1.195 | KMAKEL_02405 or KMAKEL_11665 or KMAKEL_13690 or KMAKEL_18440 | -
4-Coumaryl alcohol:NADP+ oxidoreductase | H+ + NADPH + p-Coumaraldehyde ⇌ NADP + p-Coumaryl alcohol | cytosol | 1.1.1.195 | KMAKEL_02405 or KMAKEL_11665 or KMAKEL_13690 or KMAKEL_18440 | -
cinnamyl-alcohol:NADP+ oxidoreductase | H+ + NADPH + 5-Hydroxyconiferaldehyde ⇌ NADP + 5-Hydroxyconiferyl alcohol | cytosol | 1.1.1.195 | KMAKEL_02405 or KMAKEL_11665 or KMAKEL_13690 or KMAKEL_18440 | -
cinnamyl-alcohol:NADP+ oxidoreductase | H+ + NADPH + Caffeyl aldehyde ⇌ NADP + Caffeyl alcohol | cytosol | 1.1.1.195 | KMAKEL_02405 or KMAKEL_11665 or KMAKEL_13690 or KMAKEL_18440 | -

Genes: KMAKEL_15110, KMAKEL_13825, KMAKEL_02405, KMAKEL_11665, KMAKEL_13690, KMAKEL_18440